Inorganic Ion Transport and Metabolism in an organism or community that the file does not name
Subsystem of iSF1195 (SBRG/bigg_models), a genome-scale metabolic model of an organism or community that the file does not name. It holds 114 reactions and 70 genes.

reaction | equation | compartment | EC | gene rule | PMID
AGt3: Silver transport out via proton antiport | H+ [extracellular] + silver [cytosol] → H+ [cytosol] + silver [extracellular] | several | - | SF0473 and SF0474 and cusB and SF0481 | -
ARBTNR1: Aerobactin reductase | FADH2 + 2 Aerobactin → 2 aerobactin minus Fe3 + FAD + 2 H+ + 2 Fe2+ | cytosol | - | - | -
ARBTNtpp: Aerobactin secretion (to periplasm) | H+ [periplasm] + aerobactin minus Fe3 [cytosol] → H+ [cytosol] + aerobactin minus Fe3 [periplasm] | several | - | - | -
FE2t3pp: Iron (Fe+2) transport out via proton antiport (periplasm) | H+ [periplasm] + Fe2+ [cytosol] → H+ [cytosol] + Fe2+ [periplasm] | several | - | SF3993 | -
FEROpp: Ferroxidase | O2 + 4 H+ + 4 Fe2+ → 2 H2O + 4 Fe3+ | periplasm | 1.16.3.1 | SF0119 | -
FE3abcpp: Iron (III) transport via ABC system (periplasm to cytoplasm) | ATP [cytosol] + Fe3+ [periplasm] + H2O [cytosol] → Fe3+ [cytosol] + Phosphate [cytosol] + H+ [cytosol] + ADP [cytosol] | several | 3.6.3.30 | - | -
FE2abcpp: Iron (II) transport via ABC system (periplasm) | Fe2+ [periplasm] + ATP [cytosol] + H2O [cytosol] → H+ [cytosol] + Phosphate [cytosol] + ADP [cytosol] + Fe2+ [cytosol] | several | - | SF3428 | -
FE2t2pp: Iron (II) transport in via proton symport (periplasm) | H+ [periplasm] + Fe2+ [periplasm] → Fe2+ [cytosol] + H+ [cytosol] | several | - | SF2457 | -
FE2tpp: Iron (+2) transport in via permease (no H+) | Fe2+ [periplasm] → Fe2+ [cytosol] | several | - | SF3080 | -
ARBTNR2: Aerobactin reductase | 2 Aerobactin + Reduced FMN → 2 Fe2+ + FMN + 2 H+ + 2 aerobactin minus Fe3 | cytosol | - | - | -
ARBTNR3: Aerobactin reductase | Reduced riboflavin + 2 Aerobactin → 2 aerobactin minus Fe3 + 2 Fe2+ + 2 H+ + Riboflavin | cytosol | - | - | -
ARBTNexs: Aerobactin Fe-loading reaction (spontaneous) | Fe3+ + aerobactin minus Fe3 → Aerobactin | extracellular | - | none (spontaneous) | -
CA2t3pp: Calcium (Ca+2) transport out via proton antiport (periplasm) | Calcium [cytosol] + H+ [periplasm] → H+ [cytosol] + Calcium [periplasm] | several | - | SF1219 | -
CAt6pp: Calcium / sodium antiporter (1:1) | Calcium [cytosol] + Sodium [periplasm] ⇌ Sodium [cytosol] + Calcium [periplasm] | several | - | SF3236 | -
CLt3_2pp: Chloride transport out via proton antiport (2:1) (periplasm) | H+ [cytosol] + 2 Chloride [periplasm] → 2 Chloride [cytosol] + H+ [periplasm] | several | - | SF0147 or SF1613 | -
CPGNR1: Coprogen(Fe(III)) reductase | FADH2 + 2 coprogen → FAD + 2 Fe2+ + 2 coprogen unloaded (no Fe(III)) + 2 H+ | cytosol | - | - | -
CPGNUtpp: Coprogen unloaded secretion | H+ [periplasm] + coprogen unloaded (no Fe(III)) [cytosol] → coprogen unloaded (no Fe(III)) [periplasm] + H+ [cytosol] | several | - | - | -
CPGNUtex: Coprogen unloaded secretion (extracellular) | coprogen unloaded (no Fe(III)) [periplasm] + H+ [periplasm] → coprogen unloaded (no Fe(III)) [extracellular] + H+ [cytosol] | several | - | - | -
CPGNexs: Coprogen Fe-loading reaction (spontaneaous) | Fe3+ + coprogen unloaded (no Fe(III)) → coprogen | extracellular | - | none (spontaneous) | -
CPGNR2: Coprogen(Fe(III)) reductase | 2 coprogen + Reduced FMN → 2 coprogen unloaded (no Fe(III)) + FMN + 2 Fe2+ + 2 H+ | cytosol | - | - | -
CPGNR3: Coprogen(Fe(III)) reductase | 2 coprogen + Reduced riboflavin → Riboflavin + 2 H+ + 2 coprogen unloaded (no Fe(III)) + 2 Fe2+ | cytosol | - | - | -
CU1abcpp: Copper (Cu +1) ABC transporter (periplasm) | Cu+ [cytosol] + H2O [cytosol] + ATP [cytosol] → Phosphate [cytosol] + ADP [cytosol] + Cu+ [periplasm] + H+ [cytosol] | several | 3.6.3.54 | SF0429 | -
CU1Opp: Cuprous Oxidase (Cu+1) | O2 + 4 Cu+ + 4 H+ → 2 H2O + 4 Cu2+ | periplasm | 1.16.3 | SF0119 | -
CU2tpp: Copper transport in via permease (no H+) | Cu2+ [periplasm] → Cu2+ [cytosol] | several | - | SF3080 | -
CU2abcpp: Copper (Cu+2) ABC transporter (periplasm) | Cu2+ [cytosol] + H2O [cytosol] + ATP [cytosol] → H+ [cytosol] + Cu2+ [periplasm] + Phosphate [cytosol] + ADP [cytosol] | several | 3.6.3, 3.6.3.4 | SF3487 | -
CYANSTpp: Cyanide sulfurtransferase (periplasmic) | Thiosulfate + Hydrogen cyanide → H+ + Sulfite + Thiocyanate | periplasm | 2.8.1.1 | SF1313 | -
FDMO: FMNH2-dependent monooxygenase | Isethionic acid + Reduced FMN + O2 → FMN + Sulfite + H2O + H+ + Glycolaldehyde | cytosol | 1.14.14.5 | SF0934 | -
FDMO2: FMNH2-dependent monooxygenase (methanesulfonate) | methanesulfonate + O2 + Reduced FMN → Sulfite + FMN + Formaldehyde + H2O + H+ | cytosol | 1.14.14.34, 1.14.14.5, 1.14.14. | SF0934 | -
FDMO3: FMNH2-dependent monooxygenase (ethanesulfonate) | ethanesulfonate + O2 + Reduced FMN → H+ + FMN + Sulfite + H2O + Acetaldehyde | cytosol | - | SF0934 | -
FDMO4: FMNH2-dependent monooxygenase (butanesulfonate) | butanesulfonate + Reduced FMN + O2 → FMN + Sulfite + H2O + H+ + Butanal | cytosol | 1.14.14.5 | SF0934 | -
FDMO6: FMNH2-dependent monooxygenase (sulfoacetate) | sulfoacetate + Reduced FMN + O2 → Sulfite + Glyoxylate + H2O + H+ + FMN | cytosol | - | SF0934 | -
FE3DHBZSabcpp: Ferric 2,3-dihydroxybenzoylserine transport via ABC system (periplasm) | ATP [cytosol] + ferric 2,3-dihydroxybenzoylserine [periplasm] + H2O [cytosol] → Phosphate [cytosol] + ferric 2,3-dihydroxybenzoylserine [cytosol] + H+ [cytosol] + ADP [cytosol] | several | - | SF0506 and SF0502 and SF0504 and SF0503 | -
FE3DHBZR: Release of Fe(III) from ferric 2,3-dihydroxybenzoylserine | ferric 2,3-dihydroxybenzoylserine → Fe3+ + 2,3-dihydroxybenzoylserine | cytosol | - | - | -
FE3HOXabcpp: Ferric-dicitrate transport via ABC system (periplasm) | ATP [cytosol] + Fe(III)hydroxamate [periplasm] + H2O [cytosol] → Fe(III)hydroxamate [cytosol] + ADP [cytosol] + Phosphate [cytosol] + H+ [cytosol] | several | - | SF0145 and SF0143 and SF0144 | -
FE3HOXR1: Fe(III)hydroxamate reductase | 2 Fe(III)hydroxamate + FADH2 → 2 Fe2+ + FAD + 2 Fe(III)hydoxamate, unloaded + 2 H+ | cytosol | - | - | -
FE3HOXUtex: Fe(III)hydroxamate unloaded secretion | Fe(III)hydoxamate, unloaded [cytosol] + H+ [periplasm] → Fe(III)hydoxamate, unloaded [periplasm] + H+ [cytosol] | several | - | - | -
FE3HOXUtpp: Fe(III)hydroxamate unloaded secretion (extracellular) | Fe(III)hydoxamate, unloaded [periplasm] + H+ [periplasm] → H+ [cytosol] + Fe(III)hydoxamate, unloaded [extracellular] | several | - | - | -
FE3HOXexs: Fe(III) hydroxamate Fe-loading reaction (spontaneaous) | Fe3+ + Fe(III)hydoxamate, unloaded → Fe(III)hydroxamate | extracellular | - | none (spontaneous) | -
FE3HOXR2: Fe(III)hydroxamate reductase | Reduced FMN + 2 Fe(III)hydroxamate → 2 Fe2+ + FMN + 2 Fe(III)hydoxamate, unloaded + 2 H+ | cytosol | - | - | -
FE3HOXR3: Fe(III)hydroxamate reductase | 2 Fe(III)hydroxamate + Reduced riboflavin → 2 Fe2+ + 2 Fe(III)hydoxamate, unloaded + Riboflavin + 2 H+ | cytosol | - | - | -
FECRMabcpp: Ferrichrome transport via ABC system (periplasm) | H2O [cytosol] + ATP [cytosol] + Ferrichrome [periplasm] → Phosphate [cytosol] + Ferrichrome [cytosol] + ADP [cytosol] + H+ [cytosol] | several | 3.6.3.34 | SF0145 and SF0143 and SF0144 | -
FECRMR1: Ferrichrome reductase | FADH2 + 2 Ferrichrome → FAD + 2 H+ + 2 Fe2+ + 2 Ferrichrome minus Fe(III) | cytosol | - | - | -
FECRMUtpp: Ferrichrome (minus Fe) secretion (to periplasm) | Ferrichrome minus Fe(III) [cytosol] + H+ [periplasm] → Ferrichrome minus Fe(III) [periplasm] + H+ [cytosol] | several | - | - | -
FECRMUtex: Ferrichrome (minus Fe) secretion (to extracellular) | Ferrichrome minus Fe(III) [periplasm] + H+ [periplasm] → H+ [cytosol] + Ferrichrome minus Fe(III) [extracellular] | several | - | - | -
FECRMexs: Ferrichrome Fe(III)-loading reaction (spontaneous) | Fe3+ + Ferrichrome minus Fe(III) → Ferrichrome | extracellular | - | none (spontaneous) | -
FECRMR2: Ferrichrome reductase | Reduced FMN + 2 Ferrichrome → FMN + 2 Fe2+ + 2 H+ + 2 Ferrichrome minus Fe(III) | cytosol | - | - | -
FECRMR3: Ferrichrome reductase | Reduced riboflavin + 2 Ferrichrome → 2 Ferrichrome minus Fe(III) + 2 Fe2+ + Riboflavin + 2 H+ | cytosol | - | - | -
FEENTERabcpp: Fe-enterobactin transport via ABC system (periplasm) | ATP [cytosol] + Fe-enterobactin [periplasm] + H2O [cytosol] → Fe-enterobactin [cytosol] + ADP [cytosol] + Phosphate [cytosol] + H+ [cytosol] | several | 3.6.3.34 | SF0506 and SF0502 and SF0504 and SF0503 | -
ENTERES2: Enterochelin Esterase (Fe containing) | Fe-enterobactin + 3 H2O → Fe3+ + 3 H+ + 3 2,3-dihydroxybenzoylserine | cytosol | - | SF0497 | -
FEENTERR1: Fe-enterobactin reduction (Fe(III)-unloading) | 2 Fe-enterobactin + FADH2 → 2 H+ + 2 Enterochelin + FAD + 2 Fe2+ | cytosol | - | - | -
ENTERES: Enterochelin Esterase | 3 H2O + Enterochelin → 3 H+ + 3 2,3-dihydroxybenzoylserine | cytosol | 3.1.1 | SF0497 | -
ENTERH: Enterobactin hydrolase | Enterochelin + H2O → 2-3-dihydroxybenzoylserine trimer | cytosol | - | SF0497 | -
FEENTERR2: Fe-enterobactin reduction (Fe(III)-unloading) | 2 Fe-enterobactin + Reduced FMN → 2 H+ + FMN + 2 Enterochelin + 2 Fe2+ | cytosol | - | - | -
FEENTERR3: Fe-enterobactin reduction (Fe(III)-unloading) | 2 Fe-enterobactin + Reduced riboflavin → 2 Enterochelin + Riboflavin + 2 H+ + 2 Fe2+ | cytosol | - | - | -
FEENTERtex: Enterochelin transport (secretion periplasm) | Enterochelin [periplasm] + H+ [periplasm] → H+ [cytosol] + Enterochelin [extracellular] | several | - | SF3075 | -
FEENTERexs: Enterobactin Fe(III) binding (spontaneous) | Fe3+ + Enterochelin → Fe-enterobactin | extracellular | - | none (spontaneous) | -
FEOXAMabcpp: Ferroxamine transport via ABC system (periplasm) | ferroxamine [periplasm] + ATP [cytosol] + H2O [cytosol] → ferroxamine [cytosol] + ADP [cytosol] + Phosphate [cytosol] + H+ [cytosol] | several | - | SF0145 and SF0143 and SF0144 | -
FEOXAMR1: Ferroxamine reductase | FADH2 + 2 ferroxamine → 2 Fe2+ + FAD + 2 ferroxamine minus Fe(3) + 2 H+ | cytosol | - | SF4400 | -
FEOXAMUtpp: Ferroxamine (minus Fe3) secretion (to periplasm) | H+ [periplasm] + ferroxamine minus Fe(3) [cytosol] → ferroxamine minus Fe(3) [periplasm] + H+ [cytosol] | several | - | - | -
FEOXAMUtex: Ferroxamine (minus Fe3) secretion (to extracellular) | ferroxamine minus Fe(3) [periplasm] + H+ [periplasm] → H+ [cytosol] + ferroxamine minus Fe(3) [extracellular] | several | - | - | -
FEOXAMexs: Ferroxamine Fe3-loading reaction (spontaneous) | Fe3+ + ferroxamine minus Fe(3) → ferroxamine | extracellular | - | none (spontaneous) | -
FEOXAMR2: Ferroxamine reductase | 2 ferroxamine + Reduced FMN → FMN + 2 ferroxamine minus Fe(3) + 2 H+ + 2 Fe2+ | cytosol | - | SF4400 | -
FEOXAMR3: Ferroxamine reductase | 2 ferroxamine + Reduced riboflavin → 2 ferroxamine minus Fe(3) + Riboflavin + 2 H+ + 2 Fe2+ | cytosol | - | SF4400 | -
H2SO: Hydrogen sulfide oxidation | Hydrogen sulfide + 2 O2 → 2 H+ + Sulfate | cytosol | - | - | -
HG2abcpp: Mercury (Hg+2) ABC transporter (periplasm) | H2O [cytosol] + ATP [cytosol] + Hg2+ [cytosol] → H+ [cytosol] + Phosphate [cytosol] + Hg2+ [periplasm] + ADP [cytosol] | several | - | SF3487 | -
HG2t3pp: Mercury (Hg+2) transport out via proton antiport (periplasm) | H+ [periplasm] + Hg2+ [cytosol] → Hg2+ [periplasm] + H+ [cytosol] | several | - | SF3993 | -
MG2t3_2pp: Magnesium (Mg+2) transport in/out via proton antiport (periplasm) | 2 H+ [cytosol] + magnesium [periplasm] ⇌ magnesium [cytosol] + 2 H+ [periplasm] | several | - | - | -
MG2tpp: Magnesium (+2) transport in via diffusion | magnesium [periplasm] → magnesium [cytosol] | several | - | SF3894 | -
MG2uabcpp: Magnesium (Mg+2) ABC transporter (ubtake, periplasm) | H2O [cytosol] + magnesium [periplasm] + ATP [cytosol] → magnesium [cytosol] + Phosphate [cytosol] + H+ [cytosol] + ADP [cytosol] | several | 3.6.3.2 | SF4248 | -
MOBDabcpp: Molybdate transport via ABC system (periplasm) | ATP [cytosol] + Molybdate [periplasm] + H2O [cytosol] → Molybdate [cytosol] + Phosphate [cytosol] + ADP [cytosol] + H+ [cytosol] | several | 3.6.3.29 | SF0541 and SF0540 and SF0539 | -
N2Otpp: Nitrious oxide transport (diffusion) | Nitrous oxide [periplasm] ⇌ Nitrous oxide [cytosol] | several | - | none (spontaneous) | -
NAt3_1p5pp: Sodium proton antiporter (H:NA is 1.5) (periplasm) | 2 Sodium [cytosol] + 3 H+ [periplasm] → 2 Sodium [periplasm] + 3 H+ [cytosol] | several | - | SF1175 | -
NAt3_2pp: Sodium proton antiporter (H:NA is 2) (periplasm) | 2 H+ [periplasm] + Sodium [cytosol] → 2 H+ [cytosol] + Sodium [periplasm] | several | - | SF0016 | -
NAt3pp: Sodium transport out via proton antiport (cytoplasm to periplasm) | Sodium [cytosol] + H+ [periplasm] → H+ [cytosol] + Sodium [periplasm] | several | - | SF0795 or SF1219 | -
NH4tpp: Ammonia reversible transport (periplasm) | Ammonium [periplasm] ⇌ Ammonium [cytosol] | several | - | SF0396 (can also be spontaneous) | -
NOtpp: NO transport (diffusion) | Nitric oxide [periplasm] ⇌ Nitric oxide [cytosol] | several | - | none (spontaneous) | -
O2tpp: O2 transport via diffusion (periplasm) | O2 [periplasm] ⇌ O2 [cytosol] | several | - | none (spontaneous) | -
PIt2rpp: Phosphate reversible transport via symport (periplasm) | H+ [periplasm] + Phosphate [periplasm] ⇌ H+ [cytosol] + Phosphate [cytosol] | several | - | SF3034 or SF3034 | -
PIuabcpp: Phosphate transport via ABC system (uptake, periplasm) | ATP [cytosol] + Phosphate [periplasm] + H2O [cytosol] → 2 Phosphate [cytosol] + ADP [cytosol] + H+ [cytosol] | several | 3.6.3.27 | SF3729 and SF3730 and SF3728 and SF3727 | -
SELR: Selenate reductase | Selenate + Menaquinol 8 → Menaquinone 8 + H2O + selenite | cytosol | - | ynfE and ynfF and SF1610 and SF1611 | -
SELGTHR: Selenate glutathione reductase | selenite + 2 H+ + 4 Reduced glutathione → Oxidized glutathione + Selenodiglutathione + 3 H2O | cytosol | - | - | -
SELGTHR2: Selenate glutathione reductase II | NADPH + Selenodiglutathione + H+ → Glutathiolselenolate + NADP+ + Reduced glutathione | cytosol | - | - | -
SELGTHR3: Selenate glutathione reductase III | NADPH + Glutathiolselenolate → NADP+ + Selenide + Reduced glutathione | cytosol | - | - | -
ASR: Arsenate reductase | arsenate + 2 Reduced glutathione → Oxidized glutathione + arsenite + H2O | cytosol | 1.20.4.1 | SF3536 and SF1070 | -
SO2tpp: SO2 transport via diffusion (periplasm) | sulfur dioxide [periplasm] ⇌ sulfur dioxide [cytosol] | several | - | none (spontaneous) | -
SO4t2pp: Sulfate transport in via proton symport (periplasm to cytoplasm) | Sulfate [periplasm] + H+ [periplasm] → Sulfate [cytosol] + H+ [cytosol] | several | - | SF1209 | -
SULabcpp: Sulfate transport via ABC system (periplasm) | Sulfate [periplasm] + H2O [cytosol] + ATP [cytosol] → Sulfate [cytosol] + Phosphate [cytosol] + ADP [cytosol] + H+ [cytosol] | several | 3.6.3.25 | SF0541 and SF0540 and SF0539 | -
TUNGSabcpp: Tungstate transport via ABC system (periplasm) | H2O [cytosol] + tungstate [periplasm] + ATP [cytosol] → tungstate [cytosol] + Phosphate [cytosol] + ADP [cytosol] + H+ [cytosol] | several | 3.6.3.55 | SF0541 and SF0540 and SF0539 | -
ENTERtex | H+ [periplasm] + Enterochelin [periplasm] → Enterochelin [extracellular] + H+ [cytosol] | several | - | SF3075 | -
SALCHS4FEabcpp: Salmochelin S4 Fe III transport via ABC system periplasm | Salmochelin-S4-Fe-III [periplasm] + H2O [cytosol] + ATP [cytosol] → Phosphate [cytosol] + ADP [cytosol] + Salmochelin-S4-Fe-III [cytosol] + H+ [cytosol] | several | - | SF0506 and SF0502 and SF0504 and SF0503 | -
SALCHS4FEexs: Salmochelin S4 Fe III binding spontaneous | Fe3+ + Salmochelin-S4 → Salmochelin-S4-Fe-III | extracellular | - | none (spontaneous) | -
SALCHS2FEexs: Salmochelin s2 Fe III sequestration | Fe3+ + Salmochelin-S2 → Salmochelin-S2-Fe-III | extracellular | - | none (spontaneous) | -
SALCHS2FEabcpp: Salmochelin s2 Fe III transport via ABC system periplasm | H2O [cytosol] + ATP [cytosol] + Salmochelin-S2-Fe-III [periplasm] → Phosphate [cytosol] + ADP [cytosol] + H+ [cytosol] + Salmochelin-S2-Fe-III [cytosol] | several | - | SF0506 and SF0502 and SF0504 and SF0503 | -
CD2abcpp: Cadmium (Cd+2) ABC transporter (periplasm) | ATP [cytosol] + H2O [cytosol] + Cadmium [cytosol] → Phosphate [cytosol] + Cadmium [periplasm] + H+ [cytosol] + ADP [cytosol] | several | 3.6.3.3, 3.6.3.46 | SF3487 | -
CD2tpp: Cadmium (+2) transport in via permease (no H+) | Cadmium [periplasm] → Cadmium [cytosol] | several | - | SF3080 | -
CD2t3pp: Cadmium (Cd+2) transport out via proton antiport (periplasm) | Cadmium [cytosol] + H+ [periplasm] → Cadmium [periplasm] + H+ [cytosol] | several | - | SF3993 or SF0552 | -
COBALT2abcpp: Cobalt (Co+2) ABC transporter (periplasm) | Co2+ [cytosol] + H2O [cytosol] + ATP [cytosol] → Co2+ [periplasm] + Phosphate [cytosol] + H+ [cytosol] + ADP [cytosol] | several | - | SF3487 | -
COBALT2tpp: Cobalt transport in via permease (no H+) | Co2+ [periplasm] → Co2+ [cytosol] | several | - | SF3080 or SF3894 | -
COBALT2t3pp: Cobalt (Co+2) transport out via proton antiport (periplasm) | Co2+ [cytosol] + H+ [periplasm] → Co2+ [periplasm] + H+ [cytosol] | several | - | SF0552 or SF3993 | -
Kt2pp: Potassium transport in via proton symport (periplasm) | potassium [periplasm] + H+ [periplasm] → H+ [cytosol] + potassium [cytosol] | several | - | (SF1296 and SF3321 and SF3925) or SF1251 or SF3828 | -
Kt3pp: Potassium transport out via proton antiport (periplasm) | H+ [periplasm] + potassium [cytosol] → H+ [cytosol] + potassium [periplasm] | several | - | SF1219 or SF0795 or SF3369 or SF0044 | -
MN2t3pp: Manganese (Mn+2) transport out via proton antiport (periplasm) | Mn2+ [cytosol] + H+ [periplasm] → Mn2+ [periplasm] + H+ [cytosol] | several | - | SF3993 or SF0552 | -
MN2tpp: Manganese transport in via permease (no H+) | Mn2+ [periplasm] → Mn2+ [cytosol] | several | - | SF3080 | -
MNabc: Manganese transport via ABC system | Mn2+ [periplasm] + H2O [cytosol] + ATP [cytosol] → Phosphate [cytosol] + H+ [cytosol] + ADP [cytosol] + Mn2+ [cytosol] | several | 3.6.3.35 | SF1365 and SF1364 and SF1363 and SF1362 | -
NI2abcpp: Nickle (Ni+2) ABC transporter (periplasm) | H2O [cytosol] + nickel [cytosol] + ATP [cytosol] → nickel [periplasm] + Phosphate [cytosol] + H+ [cytosol] + ADP [cytosol] | several | 3.6.3.24 | SF3487 | -
NI2tpp: Nickel (+2) transport in via permease (no H+) | nickel [periplasm] → nickel [cytosol] | several | - | SF3894 | -
NI2t3pp: Nickle (Ni+2) transport out via proton antiport (periplasm) | nickel [cytosol] + H+ [periplasm] → H+ [cytosol] + nickel [periplasm] | several | - | SF3993 or SF0552 | -
NI2uabcpp: Nickel transport via ABC system (uptake, periplasm) | ATP [cytosol] + nickel [periplasm] + H2O [cytosol] → Phosphate [cytosol] + H+ [cytosol] + nickel [cytosol] + ADP [cytosol] | several | 3.6.3.24 | (SF3494 and SF3495 and SF3496 and SF3497 and SF3498) or SF4248 | -
NO2t2rpp: Nitrite transport in via proton symport, reversible (periplasm) | H+ [periplasm] + Nitrite [periplasm] ⇌ Nitrite [cytosol] + H+ [cytosol] | several | - | SF3386 or SF1226 | -
NO3t7pp: Nitrate transport in via nitrite antiport (periplasm) | Nitrite [cytosol] + Nitrate [periplasm] → Nitrite [periplasm] + Nitrate [cytosol] | several | - | SF1226 or SF1226 | -
ZN2abcpp: Zinc (Zn+2) ABC transporter, efflux (periplasm) | Zinc [cytosol] + H2O [cytosol] + ATP [cytosol] → Phosphate [cytosol] + Zinc [periplasm] + H+ [cytosol] + ADP [cytosol] | several | 3.6.3.5 | SF3487 | -
ZN2tpp: Zinc transport in via permease (no H+) | Zinc [periplasm] → Zinc [cytosol] | several | - | SF3080 | -
ZN2t3pp: Zinc (Zn+2) transport out via proton antiport (periplasm) | Zinc [cytosol] + H+ [periplasm] → H+ [cytosol] + Zinc [periplasm] | several | - | SF3993 or SF0552 | -
ZNabcpp: Zinc (Zn+2) transport via ABC system (periplasm) | ATP [cytosol] + Zinc [periplasm] + H2O [cytosol] → Zinc [cytosol] + Phosphate [cytosol] + H+ [cytosol] + ADP [cytosol] | several | 3.6.3.5 | SF1868 and SF1869 and SF1867 | -